Cardiolipin Biosynthesis CL(10:0/17:0/a-17:0/i-24:0) (SMP0178505)

Organism: Homo sapiens
Category: Metabolite Pathway / Metabolic

Description
Cardiolipin (CL) is an important component of the inner mitochondrial membrane where it constitutes about 20% of the total lipid composition. It is essential for the optimal function of numerous enzymes that are involved in mitochondrial energy metabolism (Wikipedia). Cardiolipin biosynthesis occurs mainly in the mitochondria, but there also exists an alternative synthesis route for CDP-diacylglycerol that takes place in the endoplasmic reticulum. This second route may supplement this pathway. All membrane-localized enzymes are coloured dark green in the image. First, dihydroxyacetone phosphate (or glycerone phosphate) from glycolysis is used by the cytosolic enzyme glycerol-3-phosphate dehydrogenase [NAD(+)] to synthesize sn-glycerol 3-phosphate. Second, the mitochondrial outer membrane enzyme glycerol-3-phosphate acyltransferase esterifies an acyl-group to the sn-1 position of sn-glycerol 3-phosphate to form 1-acyl-sn-glycerol 3-phosphate (lysophosphatidic acid or LPA). Third, the enzyme 1-acyl-sn-glycerol-3-phosphate acyltransferase converts LPA into phosphatidic acid (PA or 1,2-diacyl-sn-glycerol 3-phosphate) by esterifying an acyl-group to the sn-2 position of the glycerol backbone. PA is then transferred to the inner mitochondrial membrane to continue cardiolipin synthesis. Fourth, magnesium-dependent phosphatidate cytidylyltransferase catalyzes the conversion of PA into CDP-diacylglycerol. Fifth, CDP-diacylglycerol--glycerol-3-phosphate 3-phosphatidyltransferase synthesizes phosphatidylglycerophosphate (PGP). Sixth, phosphatidylglycerophosphatase and protein-tyrosine phosphatase dephosphorylates PGP to form phosphatidylglycerol (PG). Last, cardiolipin synthase catalyzes the synthesis of cardiolipin by transferring a phosphatidyl group from a second CDP-diacylglycerol to PG. It requires a divalent metal cation cofactor.

Reactions among these elements
1. Dihydroxyacetone phosphate + NADH => Glycerol 3-phosphate + NAD; enzyme: Glycerol-3-phosphate dehydrogenase [NAD(+)], cytoplasmic (GPD1)
2. Decanoyl-CoA + Glycerol 3-phosphate => Coenzyme A + LysoPA(10:0/0:0); enzyme: Glycerol-3-phosphate acyltransferase (GPAM), glycerol-3-phosphate acyltransferase
3. LysoPA(10:0/0:0) + Heptadecanoyl-CoA => Coenzyme A + PA(10:0/17:0); enzyme: 1-Acyl-sn-glycerol-3-phosphate acyltransferase epsilon

Proteins
Glycerol-3-phosphate dehydrogenase [NAD(+)], cytoplasmic (GPD1, P21695); 1-Acyl-sn-glycerol-3-phosphate acyltransferase epsilon (AGPAT5, Q9NUQ2); Phosphatidate cytidylyltransferase 2 (CDS2, O95674); CDP-diacylglycerol--glycerol-3-phosphate 3-phosphatidyltransferase, mitochondrial (PGS1, Q32NB8); Phosphatidylglycerophosphatase and protein-tyrosine phosphatase 1 (PTPMT1, Q8WUK0); Cardiolipin synthase (CRLS1, Q9UJA2); Glycerol-3-phosphate acyltransferase

Genes in the diagram
GPAM

Metabolites
CDP-DG(a-17:0/i-24:0); Coenzyme A; Cytidine monophosphate; Cytidine triphosphate; Decanoyl-CoA; Dihydroxyacetone phosphate; Glycerol 3-phosphate; Heptadecanoyl-CoA; Hydrogen Ion; LysoPA(10:0/0:0); NAD; NADH; PA(10:0/17:0); PG(16:0/16:0); Phosphate; Pyrophosphate; Water

References
PMID 16678169, PMID 21173190, PMID 22409430, PMID 16460752, PMID 24549054, PMID 7772607, PMID 14702039, PMID 17974005